One subsystem of ecoli_k12-draft (kshitijtandon/fisabio-gapseq-workshop), a genome-scale metabolic model of an organism or community that the file does not name: 5 reactions and 3 genes.

1. Cytidine aminohydrolase, EC 3.5.4.5, 3.5.4.14
   H2O + H+ + Cytidine → NH3 + Uridine  (cytosol)
   Genes: NP_416648.1

2. Uridine:phosphate alpha-D-ribosyltransferase, EC 2.4.2.3, 2.4.2.2
   Phosphate + Uridine ⇌ Uracil + Ribose 1-phosphate  (cytosol)
   Genes: NP_418275.1 or NP_418799.1

3. 5-fluorouridine:phosphate alpha-D-ribosyltransferase, EC 2.4.2.2, 2.4.2.3
   Ribose 1-phosphate + 5-FU ⇌ Phosphate + 5-Fluorouridine  (cytosol)
   Genes: NP_418799.1

4. Deoxycytidine aminohydrolase, EC 3.5.4.5, 3.5.4.14
   H2O + H+ + Deoxycytidine → NH3 + Deoxyuridine  (cytosol)
   Genes: NP_416648.1

5. 5'-deoxy-5-fluorocytidine aminohydrolase, EC 3.5.4.5, 3.5.4.14
   H2O + H+ + 5'-Deoxy-5-fluorocytidine → NH3 + Doxifluridine  (cytosol)
   Genes: NP_416648.1

Genes: NP_418275.1, NP_418799.1, NP_416648.1

Subsystem: pyrimidine ribonucleosides degradation